A KEGG organism pathway
Organism: Alteromonas sp. Mac1 (Prokaryotes > Bacteria > other Gammaproteobacteria > Alteromonas)
Derived from the reference map by orthology, which does not show that the pathway is active here.

## Genes
* AV939_03170: RNA pyrophosphohydrolase [K08311; EC 3.6.1.-]
* AV939_07055: ribonuclease [K08300; EC 3.1.26.12]
* AV939_02400: RNA helicase [K03732; EC 5.6.2.7]
* eno (AV939_04755): enolase [K01689; EC 4.2.1.11]
* AV939_06450: polyribonucleotide nucleotidyltransferase [K00962; EC 2.7.7.8]
* AV939_14860: ATP-dependent RNA helicase RhlE [K11927; EC 5.6.2.7]
* AV939_16640: ATP-dependent RNA helicase RhlE [K11927; EC 5.6.2.7]
* AV939_17645: exoribonuclease R [K12573; EC 3.1.13.1]
* AV939_03450: RNA helicase [K05592; EC 5.6.2.7]
* AV939_01030: ATP-dependent DNA helicase RecQ [K03654; EC 5.6.2.4]
* AV939_14675: recombinase RecQ [K03654; EC 5.6.2.4]
* rho (AV939_02410): transcription termination factor Rho [K03628]
* AV939_11490: MBL fold metallo-hydrolase [K12574; EC 3.1.-.-]
* AV939_10400: ATP-dependent 6-phosphofructokinase [K00850; EC 2.7.1.11]
* dnaK (AV939_08190): molecular chaperone DnaK [K04043]
* groEL (AV939_19110): molecular chaperone GroEL [K04077; EC 5.6.1.7]
* AV939_18380: RNA chaperone Hfq [K03666]
* AV939_04355: RNA degradosome polyphosphate kinase [K00937; EC 2.7.4.1]
* AV939_17970: poly(A) polymerase [K00970; EC 2.7.7.19]

Name of this pathway: RNA degradation - Alteromonas sp. Mac1
KEGG pathway ale03018
Class: Genetic Information Processing > Folding, sorting and degradation
